Methane metabolism in Ramlibacter tataouinensis (strain ATCC BAA-407 / DSM 14655 / LMG 21543 / TTB310)
Subsystem of Path2Models BMID000000141592, a genome-scale metabolic model of Ramlibacter tataouinensis (strain ATCC BAA-407 / DSM 14655 / LMG 21543 / TTB310). It holds 32 reactions and 85 genes.
The model assigns no subsystems; reactions are grouped by the KEGG pathway of their KEGG reaction, so a group may be only a fragment of its pathway. Arrows are two-way because the pipeline did not curate directions.

1. D-fructose-1,6-bisphosphate D-glyceraldehyde-3-phosphate-lyase (glycerone-phosphate-forming) (MNXR2184_i), EC 4.1.2.13
   D-fructofuranose 1,6-bisphosphate(4-) <-> D-glyceraldehyde 3-phosphate + glycerone phosphate  (intracellular)
   Genes: Rta_36820 or MetaCyc_GHCU_70_MONOMER or MetaCyc_GHCU_176_MONOMER or MetaCyc_GHCU_3784_MONOMER

2. D-Fructose-1,6-bisphosphate 1-phosphohydrolase (MNXR39683_i), EC 3.1.3.11
   H2O + D-fructofuranose 1,6-bisphosphate(4-) <-> beta-D-fructofuranose 6-phosphate(2-) + phosphate  (intracellular)
   Genes: Rta_10380 or MetaCyc_GHCU_1072_MONOMER

3. ATP:D-fructose-6-phosphate 1-phosphotransferase (MNXR39694_i), EC 2.7.1.11
   H(+) + D-fructofuranose 1,6-bisphosphate(4-) + ADP <-> ATP + beta-D-fructofuranose 6-phosphate(2-)  (intracellular)
   Genes: Rta_10380

4. 3-Phosphoserine:2-oxoglutarate aminotransferase (MNXR32268_i), EC 2.6.1.52
   2-oxoglutarate + O-phospho-L-serine <-> 3-phospho-hydroxypyruvate + L-glutamate  (intracellular)
   Genes: Rta_27970 or MetaCyc_GHCU_2871_MONOMER

5. 3-Phospho-D-glycerate:NAD+ 2-oxidoreductase (MNXR4184_i), EC 1.1.1.95
   H(+) + NADH(2-) + 3-phospho-hydroxypyruvate <-> 3-phospho-D-glycerate + NAD(+)  (intracellular)
   Genes: Rta_11230 or Rta_13940 or Rta_16870 or Rta_21540 or Rta_22020 or Rta_31450 or MetaCyc_GHCU_82_MONOMER or MetaCyc_GHCU_691_MONOMER or MetaCyc_GHCU_1160_MONOMER or MetaCyc_GHCU_1434_MONOMER or MetaCyc_GHCU_1738_MONOMER or MetaCyc_GHCU_2215_MONOMER or MetaCyc_GHCU_2263_MONOMER or MetaCyc_GHCU_3229_MONOMER or MetaCyc_GHCU_3647_MONOMER

6. 2-Phospho-D-glycerate 2,3-phosphomutase (MNXR4195_i), EC 5.4.2.1, 5.4.2.4
   3-phospho-D-glycerate <-> 2-phospho-D-glycerate  (intracellular)
   Genes: Rta_07180 or Rta_16065 or Rta_30770 or MetaCyc_GHCU_550_MONOMER or MetaCyc_GHCU_746_MONOMER or MetaCyc_GHCU_805_MONOMER or MetaCyc_GHCU_3160_MONOMER

7. 2-phospho-D-glycerate hydro-lyase (phosphoenolpyruvate-forming) (MNXR1898_i), EC 4.2.1.11
   H2O + phosphoenolpyruvate <-> 2-phospho-D-glycerate  (intracellular)
   Genes: Rta_25820 or MetaCyc_GHCU_2651_MONOMER

8. ATP:(R)-glycerate 2-phosphotransferase (MNXR2757_i), EC 2.7.1.165, 2.7.1.31
   H(+) + 2-phospho-D-glycerate + ADP <-> D-glycerate + ATP  (intracellular)
   Genes: MetaCyc_GHCU_191_MONOMER

9. D-Glycerate:NAD+ 2-oxidoreductase (MNXR2769_i), EC 1.1.1.26, 1.1.1.29, 1.1.1.79, 1.1.1.81
   H(+) + NADH(2-) + 3-hydroxypyruvate <-> D-glycerate + NAD(+)  (intracellular)
   Genes: Rta_06660 or Rta_32530 or MetaCyc_GHCU_3339_MONOMER

10. (S)-malate:NAD+ oxidoreductase (MNXR3464_i), EC 1.1.1.299, 1.1.1.37, 1.1.1.38
   H(+) + NADH(2-) + oxaloacetate <-> NAD(+) + (S)-malate  (intracellular)
   Genes: Rta_28060

11. (S)-Malate:CoA ligase (ADP-forming) (MNXR9750_i), EC 6.2.1.9
   CoA + ATP + (S)-malate <-> (S)-malyl-CoA + ADP + phosphate  (intracellular)
   Genes: MetaCyc_GHCU_3843_MONOMER

12. (3S)-3-carboxy-3-hydroxypropanoyl-CoA glyoxylate-lyase (acetyl-CoA-forming) (MNXR7109_i), EC 4.1.3.24
   acetyl-CoA(4-) + glyoxylate <-> (S)-malyl-CoA  (intracellular)
   Genes: MetaCyc_GHCU_3014_MONOMER

13. Formate:NAD+ oxidoreductase (MNXR2200_i), EC 1.2.1.2
   formate + NAD(+) <-> NADH(2-) + CO(2)  (intracellular)
   Genes: Rta_30480 or Rta_30500 or Rta_30510 or Rta_30590 or MetaCyc_GHCU_640_MONOMER or MetaCyc_GHCU_3129_MONOMER or MetaCyc_GHCU_3131_MONOMER or MetaCyc_GHCU_3133_MONOMER or MetaCyc_GHCU_3134_MONOMER or MetaCyc_GHCU_3142_MONOMER

14. phosphate:oxaloacetate carboxy-lyase (adding phosphate;phosphoenolpyruvate-forming) (MNXR4381_i), EC 4.1.1.31
   H(+) + oxaloacetate + phosphate <-> CO(2) + H2O + phosphoenolpyruvate  (intracellular)
   Genes: Rta_28690 or Rta_01270

15. carbon-monoxide,water:ferredoxin oxidoreductase (MNXR8397_i), EC 1.2.7.4
   CO(2) + reduced ferredoxin <-> oxidized ferredoxin + H2O + carbon monoxide(1+)  (intracellular)
   Genes: Rta_01170 or Rta_13370 or Rta_13390

16. carbon monoxide dehydrogenase/acetyl-CoA synthase (CODH/ACS) (MNXR18594_i), EC 1.2.7.4, 1.2.99.2, 2.1.1.245, 2.3.1.-, 2.3.1.169
   H(+) + acetyl-CoA(4-) + 5,6,7,8-tetrahydromethanopterin(3-) <-> CoA + 5-methyl-5,6,7,8-tetrahydromethanopterin + carbon monoxide(1+)  (intracellular)
   Genes: Rta_01170 or Rta_13370 or Rta_13390

17. pyruvate:ferredoxin 2-oxidoreductase (CoA-acetylating) (MNXR56605_i), EC 1.2.7.-, 1.2.7.1
   H(+) + CO(2) + reduced ferredoxin + acetyl-CoA(4-) <-> CoA + oxidized ferredoxin + pyruvate  (intracellular)
   Genes: Rta_05160 or Rta_10510 or Rta_18670 or Rta_18680 or Rta_18700 or Rta_18810 or Rta_29510 or Rta_29520

18. ATP:pyruvate,water phosphotransferase (MNXR4414_i), EC 2.7.9.2
   H2O + pyruvate + ATP <-> 2 H(+) + AMP + phosphoenolpyruvate + phosphate  (intracellular)
   Genes: Rta_24170 or Rta_36840 or MetaCyc_GHCU_2483_MONOMER

19. formate:NADP+ oxidoreductase (MNXR6148_i), EC 1.2.1.2, 1.2.1.43
   formate + NADP(+) <-> CO(2) + NADPH  (intracellular)
   Genes: Rta_30480 or Rta_30500 or Rta_30510 or Rta_30590 or MetaCyc_GHCU_3129_MONOMER or MetaCyc_GHCU_3131_MONOMER or MetaCyc_GHCU_3133_MONOMER or MetaCyc_GHCU_3134_MONOMER or MetaCyc_GHCU_3142_MONOMER

20. S-(hydroxymethyl)glutathione dehydrogenase (MNXR2062_i), EC 1.-.-.-, 1.1.1.284
   H(+) + NADH(2-) + S-formylglutathionate(1-) <-> S-(hydroxymethyl)glutathione(1-) + NAD(+)  (intracellular)
   Genes: Rta_01030

21. S-(hydroxymethyl)glutathione synthase (MNXR2064_i), EC 4.4.1.22
   formaldehyde + glutathione <-> S-(hydroxymethyl)glutathione(1-)  (intracellular)

22. methanol:NAD+ oxidoreductase (MNXR640_i), EC 1.1.1.244
   H(+) + NADH(2-) + formaldehyde <-> methanol + NAD(+)  (intracellular)
   Genes: Rta_04130 or Rta_06380 or Rta_20230 or Rta_33070 or Rta_35880

23. Methanol:oxygen oxidereductase (MNXR10335_i), EC 1.1.3.13
   hydrogen peroxide + formaldehyde <-> methanol + dioxygen  (intracellular)
   Genes: Rta_04130 or Rta_06380 or Rta_20230 or Rta_33070 or Rta_35880

24. methanol:ferricytochrome-c oxidoreductase (MNXR14745_i), EC 1.1.2.7
   2 H(+) + 2 ferrocytochrome c + formaldehyde <-> methanol + 2 ferricytochrome c  (intracellular)
   Genes: Rta_04130 or Rta_06380 or Rta_20230 or Rta_33070 or Rta_35880

25. O-phospho-L-serine phosphohydrolase (MNXR4486_i), EC 3.1.3.2, 3.1.3.26, 3.1.3.3, 3.1.3.8
   H2O + O-phospho-L-serine <-> L-serine + phosphate  (intracellular)
   Genes: Rta_17240 or MetaCyc_GHCU_1773_MONOMER

26. L-Serine:glyoxylate aminotransferase (MNXR5465_i), EC 2.6.1.45
   L-serine + glyoxylate <-> glycine + 3-hydroxypyruvate  (intracellular)
   Genes: Rta_16260 or Rta_15320 or MetaCyc_GHCU_1677_MONOMER

27. 5,10-Methylenetetrahydrofolate:glycine hydroxymethyltransferase (MNXR2619_i), EC 2.1.2.1
   (6R)-5,10-methylenetetrahydrofolate + H2O + glycine <-> L-serine + (6S)-5,6,7,8-tetrahydrofolate  (intracellular)
   Genes: Rta_15320 or Rta_14680 or MetaCyc_GHCU_1577_MONOMER

28. 5,10-methylenetetrahydromethanopterin:glycine hydroxymethyltransferase (MNXR18595_i), EC 2.1.2.-, 2.1.2.1
   H2O + glycine + 5,10-methylenetetrahydromethanopterin(3-) <-> L-serine + 5,6,7,8-tetrahydromethanopterin(3-)  (intracellular)
   Genes: Rta_15320

29. S-Formylglutathione hydrolase (MNXR4826_i), EC 3.1.2.12
   H2O + S-formylglutathionate(1-) <-> H(+) + formate + glutathione  (intracellular)
   Genes: Rta_01040 or MetaCyc_GHCU_106_MONOMER

30. ATP:acetate phosphotransferase (MNXR390_i), EC 2.7.2.1, 2.7.2.15
   acetyl phosphate(2-) + ADP <-> acetate + ATP  (intracellular)

31. Acetate:CoA ligase (AMP-forming) (MNXR453_i), EC 6.2.1.1
   diphosphate(3-) + AMP + acetyl-CoA(4-) <-> CoA + acetate + ATP  (intracellular)
   Genes: Rta_10430 or Rta_15940 or MetaCyc_GHCU_1077_MONOMER or MetaCyc_GHCU_1644_MONOMER

32. acetyl-CoA:phosphate acetyltransferase (MNXR4502_i), EC 2.3.1.8
   CoA + acetyl phosphate(2-) <-> acetyl-CoA(4-) + phosphate  (intracellular)
   Genes: MetaCyc_GHCU_3886_MONOMER

Genes: Rta_36820, MetaCyc_GHCU_70_MONOMER, MetaCyc_GHCU_176_MONOMER, MetaCyc_GHCU_3784_MONOMER, Rta_25820, MetaCyc_GHCU_2651_MONOMER, Rta_07180, Rta_16065, Rta_30770, MetaCyc_GHCU_550_MONOMER, MetaCyc_GHCU_746_MONOMER, MetaCyc_GHCU_805_MONOMER, MetaCyc_GHCU_3160_MONOMER, Rta_10380, MetaCyc_GHCU_1072_MONOMER, Rta_10430, Rta_15940, MetaCyc_GHCU_1077_MONOMER, MetaCyc_GHCU_1644_MONOMER, Rta_28060, Rta_16260, Rta_15320, MetaCyc_GHCU_1677_MONOMER, Rta_11230, Rta_13940, Rta_16870, Rta_21540, Rta_22020, Rta_31450, MetaCyc_GHCU_82_MONOMER, MetaCyc_GHCU_691_MONOMER, MetaCyc_GHCU_1160_MONOMER, MetaCyc_GHCU_1434_MONOMER, MetaCyc_GHCU_1738_MONOMER, MetaCyc_GHCU_2215_MONOMER, MetaCyc_GHCU_2263_MONOMER, MetaCyc_GHCU_3229_MONOMER, MetaCyc_GHCU_3647_MONOMER, Rta_27970, MetaCyc_GHCU_2871_MONOMER, Rta_17240, MetaCyc_GHCU_1773_MONOMER, Rta_14680, MetaCyc_GHCU_1577_MONOMER, Rta_06660, Rta_32530, MetaCyc_GHCU_3339_MONOMER, Rta_28690, Rta_01270, Rta_24170, Rta_36840, MetaCyc_GHCU_2483_MONOMER, Rta_30480, Rta_30500, Rta_30510, Rta_30590, MetaCyc_GHCU_640_MONOMER, MetaCyc_GHCU_3129_MONOMER, MetaCyc_GHCU_3131_MONOMER, MetaCyc_GHCU_3133_MONOMER, MetaCyc_GHCU_3134_MONOMER, MetaCyc_GHCU_3142_MONOMER, Rta_01170, Rta_13370, Rta_13390, Rta_01040, MetaCyc_GHCU_106_MONOMER, Rta_01030, Rta_04130, Rta_06380, Rta_20230, Rta_33070, Rta_35880, Rta_05160, Rta_10510, Rta_18670, Rta_18680, Rta_18700, Rta_18810, Rta_29510, Rta_29520, MetaCyc_GHCU_3886_MONOMER, MetaCyc_GHCU_3843_MONOMER, MetaCyc_GHCU_3014_MONOMER, MetaCyc_GHCU_191_MONOMER